Exchange and demand reactions in Prevotella amnii DSM 23384 = JCM 14753
Subsystem of 1122979.3 (emmamglass/bacterialvaginosis_interactions), a genome-scale metabolic model of Prevotella amnii DSM 23384 = JCM 14753. It holds 102 reactions.

Boundary reactions, extracellular, both ways: (2R)-2-azaniumyl-4-{[(2R)-2-azaniumyl-2-carboxylatoethyl]sulfanyl}butanoate; Mn2+; kdo2-lipid iva; FADH2; 2-Dehydropantoate; Tetradecenoyl-CoA; Glycerophosphoglycerol; L-alanine-D-glutamate-meso-2,6-diaminoheptanedioate; gly-L-asn; L-ala-L-leu; Trithionate; Selenite; TPP; dAMP; Na+; Cl-; Tetrathionate; Dethiobiotin; 5-10-Methylenetetrahydrofolate; Citrate; UDP-N-acetylglucosamine; Ca2+; L-ala-L-his; fe3; Farnesylfarnesylgeraniol; K+; 3MOP; NH3; L-met-L-ala; Oxaloacetate; Sphinganine 1-phosphate; L-Prolinylglycine; fructoselysine; CMP-KDO; L-Cystine; Phytate; Pantoate; Farnesyldiphosphate; Co3+; Mg; L-ala-L-gln; Selenocysteine; H2O; H+; Ubiquinol-8; methymenaquinol 7; Sulfite; Nitrite; L-Alanine; L-Arginine; L-Asparagine; L-Aspartate; L-Cysteine; L-Glutamine; L-Glutamate; Glycine; L-Histidine; L-Isoleucine; L-Leucine; L-Lysine; L-Methionine; L-Phenylalanine; L-Proline; L-Serine; L-Threonine; L-Tryptophan; L-Tyrosine; L-Valine; D-Glucose; Co2+; Fe2+; O2; hexadecanoyl-acp; Malonyl-CoA; Dihydropteroate; Galactose; Phosphopantetheine; Thymine; 5-Methyltetrahydrofolate; Ala-Ala; 4MOP; Quinolinate; Dephospho-CoA; Putrescine; N-Acetylputrescine; Succinate; Niacin; 3-Methyl-2-oxobutanoate; Glycerophosphoethanolamine; Prephenate; Acetyl-ACP; PACT; LL-2,6-Diaminopimelate; octanoate; Agmatine; Citrulline; UDP-2,3-bis(3-hydroxytetradecanoyl)glucosamine; FAD; L-Malate; Sulfate; Selenate.

Boundary reactions, cytosol, leaves the system: Biomass.